The Consensus Genome-Scale Metabolic Model of Yeast (SystemsBioinformatics/pub-data): Pyrimidine metabolism
Organism: Saccharomyces cerevisiae S288C
57 reactions and 37 genes.

reaction | equation | compartment | EC | gene rule | PMID
ATPase, cytosolic | ATP [cytoplasm] + H2O [cytoplasm] => ADP [cytoplasm] + H+ [extracellular] + phosphate [cytoplasm] | several | 3.6.1.5, 3.6.3.6 | (PMP1 and PMP2 and PMA1) or (PMP1 and PMP2 and PMA2) or YND1 | -
carbamoyl-phosphate synthase (glutamine-hydrolysing) | 2 ATP + bicarbonate + H2O + L-glutamine => 2 ADP + carbamoyl phosphate + 2 H+ + L-glutamate + phosphate | cytoplasm | 2.1.3.2, 6.3.5.5 | URA2 and CPA2 and CPA1 | -
aspartate carbamoyltransferase | carbamoyl phosphate + L-aspartate => H+ + N-carbamoyl-L-aspartate + phosphate | cytoplasm | 2.1.3.2, 6.3.5.5 | URA2 | -
dihydroorotase | (S)-dihydroorotate + H2O <=> H+ + N-carbamoyl-L-aspartate | cytoplasm | 3.5.2.3 | URA4 | -
cytidine deaminase | cytidine + H+ + H2O => ammonium + uridine | cytoplasm | 3.5.4.5 | CDD1 | -
uridine kinase (ATP:uridine) | ATP + uridine => ADP + H+ + UMP | cytoplasm | 2.7.1.48 | DAS2 or URK1 | -
UMP kinase | ATP + UMP => ADP + UDP | cytoplasm | 2.7.4.14 | URA6 | -
uridine kinase (GTP:uridine) | GTP + uridine => GDP + H+ + UMP | cytoplasm | 2.7.1.48 | DAS2 or URK1 | -
uridine hydrolase | H2O + uridine => D-ribose + uracil | cytoplasm | 3.2.2.3 | URH1 | -
uracil phosphoribosyltransferase | PRPP + uracil => diphosphate + UMP | cytoplasm | 2.4.2.9 | FUR1 | -
cytidine kinase (GTP) | cytidine + GTP => CMP + GDP + H+ | cytoplasm | 2.7.1.48 | URK1 | -
cytosine deaminase | cytosine + H+ + H2O => ammonium + uracil | cytoplasm | 3.5.4.1 | FCY1 | -
dCMP deaminase | dCMP + H+ + H2O <=> ammonium + dUMP | cytoplasm | 3.5.4.12 | DCD1 | -
thymidylate synthase | 5,10-methylenetetrahydrofolate + dUMP => dihydrofolic acid + dTMP | cytoplasm | 2.1.1.45 | CDC21 | -
dTMP kinase | ATP + dTMP => ADP + dTDP | cytoplasm | 2.7.4.9 | CDC8 | -
nucleoside diphosphate kinase | ATP + dTDP => ADP + dTTP | cytoplasm | 2.7.4.6 | YNK1 | -
uridylate kinase (dUMP) | ATP + dUMP => ADP + dUDP | cytoplasm | 2.7.4.14 | URA6 | -
nucleoside diphosphate kinase | ATP + dUDP <=> ADP + dUTP | cytoplasm | 2.7.4.6 | YNK1 | -
dUTP diphosphatase | dUTP + H2O => diphosphate + dUMP + H+ | cytoplasm | 3.6.1.23 | HAM1 or DUT1 | -
deoxycytidine deaminase | deoxycytidine + H+ + H2O => 2'-deoxyuridine + ammonium | cytoplasm | 3.5.4.5 | CDD1 | -
dihydoorotic acid dehydrogenase | (S)-dihydroorotate + fumarate => orotate + succinate | cytoplasm | 1.3.98.1 | URA1 | -
orotate phosphoribosyltransferase | diphosphate + orotidine 5'-(dihydrogen phosphate) <=> orotate + PRPP | cytoplasm | 2.4.2.10 | URA5 or URA10 | -
L-allo-threonine dehydrogenase | L-allothreonine + NADP(+) <=> H+ + L-2-amino-3-oxobutanoate + NADPH | cytoplasm | 1.1.1.381 | ORA1 | -
L-serine dehydrogenase | L-serine + NADP(+) => H+ + L-alpha-formylglycine + NADPH | cytoplasm | 1.1.1.381 | ORA1 | -
nucleoside diphosphatase | ADP + H2O => AMP + H+ + phosphate | cytoplasm | 3.6.1.5 | YND1 | -
nucleoside diphosphatase | GDP + H2O => GMP + H+ + phosphate | cytoplasm | 3.6.1.5 | YND1 | -
nucleoside diphosphatase | H2O + UDP => H+ + phosphate + UMP | cytoplasm | 3.6.1.5 | YND1 | -
nucleoside diphosphate kinase | ATP + GDP => ADP + GTP | cytoplasm | 2.7.4.6 | YNK1 | -
nucleoside diphosphate kinase | ATP + dIDP <=> ADP + dITP | cytoplasm | 2.7.4.6 | YNK1 | -
nucleoside triphosphatase | GTP + H2O => GDP + H+ + phosphate | cytoplasm | 3.6.1.5 | FUN12 or DNM1 or YND1 | -
nucleoside-diphosphate kinase (ATP:UDP) | ATP + UDP => ADP + UTP | cytoplasm | 2.7.4.6 | YNK1 | -
CTP synthase (glutamine) | ATP + H2O + L-glutamine + UTP => ADP + CTP + 2 H+ + L-glutamate + phosphate | cytoplasm | 6.3.4.2 | URA7 or URA8 | -
nucleoside triphosphatase | CTP + H2O => CDP + H+ + phosphate | cytoplasm | 3.6.1.5 | YND1 | -
nucleoside diphosphatase | CDP + H2O => CMP + H+ + phosphate | cytoplasm | 3.6.1.5 | YND1 | -
nucleoside diphosphate kinase | ATP + CDP => ADP + CTP | cytoplasm | 2.7.4.6 | YNK1 | -
ribonucleotide reductase | CDP + H+ + TRX1 => dCDP + H2O + TRX1 disulphide | cytoplasm | 1.17.4.1 | RNR1 or RNR4 or RNR3 or RNR2 | -
nucleoside diphosphate kinase | ATP + dCDP => ADP + dCTP | cytoplasm | 2.7.4.6 | YNK1 | -
dCTP deaminase | dCTP + H+ + H2O => ammonium + dUTP | cytoplasm | 3.5.4.12 | DCD1 | -
CTP synthase (NH3) | ammonium + ATP + UTP => ADP + CTP + 2 H+ + phosphate | cytoplasm | 6.3.4.2 | URA7 or URA8 | -
nucleoside triphosphatase | H2O + UTP => H+ + phosphate + UDP | cytoplasm | 3.6.1.5 | YND1 | -
orotidine-5'-phosphate decarboxylase | H+ + orotidine 5'-(dihydrogen phosphate) => carbon dioxide + UMP | cytoplasm | 4.1.1.23 | URA3 | -
purine-nucleoside phosphorylase | nicotinamide ribose + phosphate => alpha-D-ribose 1-phosphate(2-) + H+ + nicotinamide | cytoplasm | 2.4.2.1, 2.4.2.28, 3.2.2.3 | URH1 and MEU1 and PNP1 | -
guanosine phosphorylase | guanosine + phosphate <=> alpha-D-ribose 1-phosphate(2-) + guanine | cytoplasm | 2.4.2.1 | PNP1 | -
inosine phosphorylase | inosine + phosphate <=> alpha-D-ribose 1-phosphate(2-) + hypoxanthine | cytoplasm | 2.4.2.1 | PNP1 | -
guanosine phosphorylase | guanosine + phosphate <=> alpha-D-ribose 1-phosphate(2-) + guanine | mitochondrion | 2.4.2.1 | PNP1 | -
ribonucleotide reductase | ADP + H+ + TRX1 => dADP + H2O + TRX1 disulphide | cytoplasm | 1.17.4.1 | RNR1 or RNR4 or RNR3 or RNR2 | -
nucleoside diphosphate kinase | ATP + dADP => ADP + dATP | cytoplasm | 2.7.4.6 | YNK1 | -
ribonucleotide reductase | ADP + H+ + TRX1 => dADP + H2O + TRX1 disulphide | nucleus | 1.17.4.1 | RNR1 or RNR4 or RNR3 or RNR2 | -
ribonucleotide reductase | CDP + H+ + TRX1 => dCDP + H2O + TRX1 disulphide | nucleus | 1.17.4.1 | RNR1 or RNR4 or RNR3 or RNR2 | -
ribonucleotide reductase | GDP + H+ + TRX1 => dGDP + H2O + TRX1 disulphide | cytoplasm | 1.17.4.1 | RNR1 or RNR4 or RNR3 or RNR2 | -
nucleoside diphosphate kinase | ATP + dGDP => ADP + dGTP | cytoplasm | 2.7.4.6 | YNK1 | -
ribonucleotide reductase | GDP + H+ + TRX1 => dGDP + H2O + TRX1 disulphide | nucleus | 1.17.4.1 | RNR1 or RNR4 or RNR3 or RNR2 | -
UMP kinase | ATP + UMP => ADP + UDP | nucleus | 2.7.4.14 | URA6 | -
uridylate kinase (dUMP) | ATP + dUMP => ADP + dUDP | nucleus | 2.7.4.14 | URA6 | -
nucleoside diphosphatase | H2O + IDP => H+ + IMP + phosphate | cytoplasm | 3.6.1.5 | YND1 | -
nucleoside diphosphate kinase | ATP + IDP => ADP + ITP | cytoplasm | 2.7.4.6 | YNK1 | -
nucleoside triphosphatase | H2O + ITP => H+ + IDP + phosphate | cytoplasm | 3.6.1.5 | YND1 | -

Genes: URA2, PMP1, PMP2, PMA1, PMA2, YND1, CPA2, CPA1, URA7, URA8, CDD1, URK1, FCY1, DCD1, URA4, CDC8, HAM1, DUT1, URA1, ORA1, YNK1, FUN12, DNM1, URA5, URA10, URA3, URH1, MEU1, PNP1, RNR1, RNR4, RNR3, RNR2, CDC21, URA6, FUR1, DAS2